# Fatty Acid Oxidation (SMP0374212)

Organism: Escherichia coli O157:H7 str. Sakai
Category: Metabolite Pathway / Metabolic
Propagated by homology from SMP0000781

## Description
Fatty acid oxidation is also known as beta-oxidation. The fatty acid oxidation pathway converts fatty acids into acetyl-CoA under both anaerobic and aerobic conditions. Enzymes in this pathway can process short and long chain fatty acids, both starting the conversion of acyl-CoA to enoyl-CoA. The pathway continues in a cycle, each turn removing two carbon atoms from the input acyl-CoA to produce acetyl-CoA and NADH. Fatty acids are an important source of energy because they can be reduced due to their anhydrous properties. In addition, fatty acid oxidation yields more energy when compared to carbohydrates.

## References
PMID 9748275, PMID 9097039, PMID 9278503, PMID 9205837, PMID 16738553, PMID 2191949, PMID 2204034, PMID 1699931, PMID 1460045, PMID 8107670, PMID 9097040, PMID 19165319